One subsystem of Pelagibacter ubique HTCC1062 SEED model (ModelSEED/ProjectNotebooks), a genome-scale metabolic model of Candidatus Pelagibacter ubique HTCC1062: 3 reactions and 3 genes.

1. (S)-3-Hydroxybutanoyl-CoA:NAD+ oxidoreductase, EC 1.1.1.35
   NAD + (S)-3-Hydroxybutyryl-CoA <-> NADH + H+ + Acetoacetyl-CoA  (cytosol)
   Genes: peg.472

2. (R)-3-Hydroxybutanoyl-CoA:NADP+ oxidoreductase, EC 1.1.1.36
   NADP + (R)-3-Hydroxybutanoyl-CoA <-> NADPH + H+ + Acetoacetyl-CoA  (cytosol)
   Genes: peg.923

3. Butanoyl-CoA:orthophosphate butanoyltransferase, EC 2.3.1.19
   Phosphate + H+ + Butyryl-CoA <-> CoA + Butanoylphosphate  (cytosol)
   Genes: peg.753

Genes: peg.472, peg.753, peg.923

Subsystem: Acetyl-CoA fermentation to Butyrate